Organism: Homo sapiens

Associated metabolites
PA(i-15:0/20:4(5Z,8Z,11Z,14Z)-OH(19S)); PA(i-15:0/20:4(5Z,8Z,11Z,14Z)-OH(20)); PA(i-15:0/20:4(6E,8Z,11Z,13E)-2OH(5S,15S)); PA(i-15:0/20:4(6E,8Z,11Z,14Z)+=O(5)); PA(i-15:0/20:4(6E,8Z,11Z,14Z)-OH(5S)); PA(i-15:0/20:4(6Z,8E,10E,14Z)-2OH(5S,12R)); PA(i-15:0/20:4(7E,9E,11Z,13E)-3OH(5S,6R,15S)); PA(i-15:0/20:4(8Z,11Z,14Z,17Z)-2OH(5S,6R)); PA(i-15:0/20:5(5Z,8Z,10E,14Z,17Z)-OH(12)); PA(i-15:0/20:5(5Z,8Z,11Z,14Z,16E)-OH(18)); PA(i-15:0/20:5(5Z,8Z,11Z,14Z,16E)-OH(18R)); PA(i-15:0/20:5(6E,8Z,11Z,14Z,17Z)-OH(5)); PA(i-15:0/20:5(7Z,9Z,11E,13E,17Z)-3OH(5,6,15)); PA(i-15:0/22:5(4Z,7Z,10Z,13Z,19Z)-O(16,17)); PA(i-15:0/22:6(4Z,7Z,10Z,12E,16Z,19Z)-OH(14)); PA(i-15:0/22:6(4Z,7Z,10Z,13E,15E,19Z)-OH(17)); PA(i-15:0/22:6(4Z,7Z,11E,13Z,15E,19Z)-2OH(10S,17)); PA(i-15:0/22:6(4Z,8Z,10Z,13Z,16Z,19Z)-OH(7)); PA(i-15:0/22:6(5Z,7Z,10Z,13Z,16Z,19Z)-OH(4)); PA(i-15:0/22:6(5Z,8E,10Z,13Z,15E,19Z)-2OH(7S, 17S)); PA(i-15:0/5-iso PGF2VI); PA(i-15:0/6 keto-PGF1alpha); PA(i-15:0/LTE4); PA(i-15:0/PGD1); PA(i-15:0/PGD2); PA(i-15:0/PGE1); PA(i-15:0/PGE2); PA(i-15:0/PGF1alpha); PA(i-15:0/PGF2alpha); PA(i-15:0/PGJ2); PA(i-15:0/TXB2); PA(i-16:0/18:1(12Z)-2OH(9,10)); PA(i-16:0/18:1(12Z)-O(9S,10R)); PA(i-16:0/18:1(9Z)-O(12,13)); PA(i-16:0/18:2(10E,12Z)+=O(9)); PA(i-16:0/18:2(9Z,11E)+=O(13)); PA(i-16:0/18:3(10,12,15)-OH(9)); PA(i-16:0/18:3(9,11,15)-OH(13)); PA(i-16:0/20:3(5Z,11Z,14Z)-O(8,9)); PA(i-16:0/20:3(5Z,8Z,11Z)-O(14R,15S)); PA(i-16:0/20:3(5Z,8Z,14Z)-O(11S,12R)); PA(i-16:0/20:3(6,8,11)-OH(5)); PA(i-16:0/20:3(8Z,11Z,14Z)-2OH(5,6)); PA(i-16:0/20:3(8Z,11Z,14Z)-O(5,6)); PA(i-16:0/20:4(5E,8Z,12Z,14Z)-OH(11R)); PA(i-16:0/20:4(5Z,7E,11Z,14Z)-OH(9)); PA(i-16:0/20:4(5Z,8Z,10E,14Z)-OH(12S)); PA(i-16:0/20:4(5Z,8Z,11Z,13E)+=O(15)); PA(i-16:0/20:4(5Z,8Z,11Z,13E)-OH(15S)); PA(i-16:0/20:4(5Z,8Z,11Z,14Z)-OH(16R)); PA(i-16:0/20:4(5Z,8Z,11Z,14Z)-OH(17)); PA(i-16:0/20:4(5Z,8Z,11Z,14Z)-OH(18R)); PA(i-16:0/20:4(5Z,8Z,11Z,14Z)-OH(19S)); PA(i-16:0/20:4(5Z,8Z,11Z,14Z)-OH(20)); PA(i-16:0/20:4(6E,8Z,11Z,13E)-2OH(5S,15S)); PA(i-16:0/20:4(6E,8Z,11Z,14Z)+=O(5)); PA(i-16:0/20:4(6E,8Z,11Z,14Z)-OH(5S)); PA(i-16:0/20:4(6Z,8E,10E,14Z)-2OH(5S,12R)); PA(i-16:0/20:4(7E,9E,11Z,13E)-3OH(5S,6R,15S)); PA(i-16:0/20:4(8Z,11Z,14Z,17Z)-2OH(5S,6R)); PA(i-16:0/20:5(5Z,8Z,10E,14Z,17Z)-OH(12)); PA(i-16:0/20:5(5Z,8Z,11Z,14Z,16E)-OH(18)); PA(i-16:0/20:5(5Z,8Z,11Z,14Z,16E)-OH(18R)); PA(i-16:0/20:5(6E,8Z,11Z,14Z,17Z)-OH(5)); PA(i-16:0/20:5(7Z,9Z,11E,13E,17Z)-3OH(5,6,15)); PA(i-16:0/22:5(4Z,7Z,10Z,13Z,19Z)-O(16,17)); PA(i-16:0/22:6(4Z,7Z,10Z,12E,16Z,19Z)-OH(14)); PA(i-16:0/22:6(4Z,7Z,10Z,13E,15E,19Z)-OH(17)); PA(i-16:0/22:6(4Z,7Z,11E,13Z,15E,19Z)-2OH(10S,17)); PA(i-16:0/22:6(4Z,8Z,10Z,13Z,16Z,19Z)-OH(7)); PA(i-16:0/22:6(5Z,7Z,10Z,13Z,16Z,19Z)-OH(4)); PA(i-16:0/22:6(5Z,8E,10Z,13Z,15E,19Z)-2OH(7S, 17S)); PA(i-16:0/5-iso PGF2VI); PA(i-16:0/6 keto-PGF1alpha); PA(i-16:0/LTE4); PA(i-16:0/PGD1); PA(i-16:0/PGD2); PA(i-16:0/PGE1); PA(i-16:0/PGE2); PA(i-16:0/PGF1alpha); PA(i-16:0/PGF2alpha); PA(i-16:0/PGJ2); PA(i-16:0/TXB2); PA(i-17:0/18:1(12Z)-2OH(9,10)); PA(i-17:0/18:1(12Z)-O(9S,10R)); PA(i-17:0/18:1(9Z)-O(12,13)); PA(i-17:0/18:2(10E,12Z)+=O(9)); PA(i-17:0/18:2(9Z,11E)+=O(13)); PA(i-17:0/18:3(10,12,15)-OH(9)); PA(i-17:0/18:3(9,11,15)-OH(13)); PA(i-17:0/20:3(5Z,11Z,14Z)-O(8,9)); PA(i-17:0/20:3(5Z,8Z,11Z)-O(14R,15S)); PA(i-17:0/20:3(5Z,8Z,14Z)-O(11S,12R)); PA(i-17:0/20:3(6,8,11)-OH(5)); PA(i-17:0/20:3(8Z,11Z,14Z)-2OH(5,6)); PA(i-17:0/20:3(8Z,11Z,14Z)-O(5,6)); PA(i-17:0/20:4(5E,8Z,12Z,14Z)-OH(11R)); PA(i-17:0/20:4(5Z,7E,11Z,14Z)-OH(9)); PA(i-17:0/20:4(5Z,8Z,10E,14Z)-OH(12S)); PA(i-17:0/20:4(5Z,8Z,11Z,13E)+=O(15)); PA(i-17:0/20:4(5Z,8Z,11Z,13E)-OH(15S)); PA(i-17:0/20:4(5Z,8Z,11Z,14Z)-OH(16R)); PA(i-17:0/20:4(5Z,8Z,11Z,14Z)-OH(17)); PA(i-17:0/20:4(5Z,8Z,11Z,14Z)-OH(18R)); PA(i-17:0/20:4(5Z,8Z,11Z,14Z)-OH(19S)); PA(i-17:0/20:4(5Z,8Z,11Z,14Z)-OH(20)); PA(i-17:0/20:4(6E,8Z,11Z,13E)-2OH(5S,15S)); PA(i-17:0/20:4(6E,8Z,11Z,14Z)+=O(5)); PA(i-17:0/20:4(6E,8Z,11Z,14Z)-OH(5S)); PA(i-17:0/20:4(6Z,8E,10E,14Z)-2OH(5S,12R)); PA(i-17:0/20:4(7E,9E,11Z,13E)-3OH(5S,6R,15S)); PA(i-17:0/20:4(8Z,11Z,14Z,17Z)-2OH(5S,6R)); PA(i-17:0/20:5(5Z,8Z,10E,14Z,17Z)-OH(12)); PA(i-17:0/20:5(5Z,8Z,11Z,14Z,16E)-OH(18)); PA(i-17:0/20:5(5Z,8Z,11Z,14Z,16E)-OH(18R)); PA(i-17:0/20:5(6E,8Z,11Z,14Z,17Z)-OH(5)); PA(i-17:0/20:5(7Z,9Z,11E,13E,17Z)-3OH(5,6,15)); PA(i-17:0/22:5(4Z,7Z,10Z,13Z,19Z)-O(16,17)); PA(i-17:0/22:6(4Z,7Z,10Z,12E,16Z,19Z)-OH(14)); PA(i-17:0/22:6(4Z,7Z,10Z,13E,15E,19Z)-OH(17)); PA(i-17:0/22:6(4Z,7Z,11E,13Z,15E,19Z)-2OH(10S,17)); PA(i-17:0/22:6(5Z,7Z,10Z,13Z,16Z,19Z)-OH(4)); PA(i-17:0/22:6(5Z,8E,10Z,13Z,15E,19Z)-2OH(7S, 17S)); PA(i-17:0/5-iso PGF2VI); PA(i-17:0/6 keto-PGF1alpha); PA(i-17:0/LTE4); PA(i-17:0/PGD1); PA(i-17:0/PGD2); PA(i-17:0/PGE1); PA(i-17:0/PGE2); PA(i-17:0/PGF1alpha); PA(i-17:0/PGF2alpha); PA(i-17:0/PGJ2); PA(i-17:0/TXB2); PA(i-18:0/18:1(12Z)-2OH(9,10)); PA(i-18:0/18:1(12Z)-O(9S,10R)); PA(i-18:0/18:1(9Z)-O(12,13)); PA(i-18:0/18:2(10E,12Z)+=O(9)); PA(i-18:0/18:2(9Z,11E)+=O(13)); PA(i-18:0/18:3(10,12,15)-OH(9)); PA(i-18:0/18:3(9,11,15)-OH(13)); PA(i-18:0/20:3(5Z,11Z,14Z)-O(8,9)); PA(i-18:0/20:3(5Z,8Z,11Z)-O(14R,15S)); PA(i-18:0/20:3(5Z,8Z,14Z)-O(11S,12R)); PA(i-18:0/20:3(6,8,11)-OH(5)); PA(i-18:0/20:3(8Z,11Z,14Z)-2OH(5,6)); PA(i-18:0/20:3(8Z,11Z,14Z)-O(5,6)); PA(i-18:0/20:4(5E,8Z,12Z,14Z)-OH(11R)); PA(i-18:0/20:4(5Z,7E,11Z,14Z)-OH(9)); PA(i-18:0/20:4(5Z,8Z,10E,14Z)-OH(12S)); PA(i-18:0/20:4(5Z,8Z,11Z,13E)+=O(15)); PA(i-18:0/20:4(5Z,8Z,11Z,13E)-OH(15S)); PA(i-18:0/20:4(5Z,8Z,11Z,14Z)-OH(16R)); PA(i-18:0/20:4(5Z,8Z,11Z,14Z)-OH(17)); PA(i-18:0/20:4(5Z,8Z,11Z,14Z)-OH(18R)); PA(i-18:0/20:4(5Z,8Z,11Z,14Z)-OH(19S)); PA(i-18:0/20:4(5Z,8Z,11Z,14Z)-OH(20)); PA(i-18:0/20:4(6E,8Z,11Z,13E)-2OH(5S,15S)); PA(i-18:0/20:4(6E,8Z,11Z,14Z)+=O(5)); PA(i-18:0/20:4(6E,8Z,11Z,14Z)-OH(5S)); PA(i-18:0/20:4(6Z,8E,10E,14Z)-2OH(5S,12R)); PA(i-18:0/20:4(7E,9E,11Z,13E)-3OH(5S,6R,15S)); PA(i-18:0/20:4(8Z,11Z,14Z,17Z)-2OH(5S,6R)); PA(i-18:0/20:5(5Z,8Z,10E,14Z,17Z)-OH(12)); PA(i-18:0/20:5(5Z,8Z,11Z,14Z,16E)-OH(18)); PA(i-18:0/20:5(5Z,8Z,11Z,14Z,16E)-OH(18R)); PA(i-18:0/20:5(6E,8Z,11Z,14Z,17Z)-OH(5)); PA(i-18:0/20:5(7Z,9Z,11E,13E,17Z)-3OH(5,6,15)); PA(i-18:0/22:5(4Z,7Z,10Z,13Z,19Z)-O(16,17)); PA(i-18:0/22:6(4Z,7Z,10Z,12E,16Z,19Z)-OH(14)); PA(i-18:0/22:6(4Z,7Z,10Z,13E,15E,19Z)-OH(17)); PA(i-18:0/22:6(4Z,7Z,11E,13Z,15E,19Z)-2OH(10S,17)); PA(i-18:0/22:6(4Z,8Z,10Z,13Z,16Z,19Z)-OH(7)); PA(i-18:0/22:6(5Z,7Z,10Z,13Z,16Z,19Z)-OH(4)); PA(i-18:0/22:6(5Z,8E,10Z,13Z,15E,19Z)-2OH(7S, 17S)); PA(i-18:0/5-iso PGF2VI); PA(i-18:0/6 keto-PGF1alpha); PA(i-18:0/LTE4); PA(i-18:0/PGD1); PA(i-18:0/PGD2); PA(i-18:0/PGE1); PA(i-18:0/PGE2); PA(i-18:0/PGF1alpha); PA(i-18:0/PGF2alpha); PA(i-18:0/PGJ2); PA(i-18:0/TXB2); PA(i-19:0/18:1(12Z)-2OH(9,10)); PA(i-19:0/18:1(12Z)-O(9S,10R)); PA(i-19:0/18:1(9Z)-O(12,13)); PA(i-19:0/18:2(10E,12Z)+=O(9)); PA(i-19:0/18:2(9Z,11E)+=O(13)); PA(i-19:0/18:3(10,12,15)-OH(9)); PA(i-19:0/18:3(9,11,15)-OH(13)); PA(i-19:0/20:0); PA(i-19:0/20:3(5Z,11Z,14Z)-O(8,9)); PA(i-19:0/20:3(5Z,8Z,11Z)-O(14R,15S)); PA(i-19:0/20:3(5Z,8Z,14Z)-O(11S,12R)); PA(i-19:0/20:3(6,8,11)-OH(5)); PA(i-19:0/20:3(8Z,11Z,14Z)-2OH(5,6)); PA(i-19:0/20:3(8Z,11Z,14Z)-O(5,6)); PA(i-19:0/20:4(5E,8Z,12Z,14Z)-OH(11R)); PA(i-19:0/20:4(5Z,7E,11Z,14Z)-OH(9)); PA(i-19:0/20:4(5Z,8Z,10E,14Z)-OH(12S)); PA(i-19:0/20:4(5Z,8Z,11Z,13E)+=O(15)); PA(i-19:0/20:4(5Z,8Z,11Z,13E)-OH(15S)); PA(i-19:0/20:4(5Z,8Z,11Z,14Z)-OH(16R)); PA(i-19:0/20:4(5Z,8Z,11Z,14Z)-OH(17)); PA(i-19:0/20:4(5Z,8Z,11Z,14Z)-OH(18R)); PA(i-19:0/20:4(5Z,8Z,11Z,14Z)-OH(19S)); PA(i-19:0/20:4(5Z,8Z,11Z,14Z)-OH(20)); PA(i-19:0/20:4(6E,8Z,11Z,13E)-2OH(5S,15S)); PA(i-19:0/20:4(6E,8Z,11Z,14Z)+=O(5)); PA(i-19:0/20:4(6E,8Z,11Z,14Z)-OH(5S)); PA(i-19:0/20:4(6Z,8E,10E,14Z)-2OH(5S,12R)); PA(i-19:0/20:4(7E,9E,11Z,13E)-3OH(5S,6R,15S)); PA(i-19:0/20:4(8Z,11Z,14Z,17Z)-2OH(5S,6R)); PA(i-19:0/20:5(5Z,8Z,10E,14Z,17Z)-OH(12)); PA(i-19:0/20:5(5Z,8Z,11Z,14Z,16E)-OH(18)); PA(i-19:0/20:5(5Z,8Z,11Z,14Z,16E)-OH(18R)); PA(i-19:0/20:5(6E,8Z,11Z,14Z,17Z)-OH(5)); PA(i-19:0/20:5(7Z,9Z,11E,13E,17Z)-3OH(5,6,15)); PA(i-19:0/21:0); PA(i-19:0/22:0); PA(i-19:0/22:5(4Z,7Z,10Z,13Z,19Z)-O(16,17)); PA(i-19:0/22:6(4Z,7Z,10Z,12E,16Z,19Z)-OH(14)); PA(i-19:0/22:6(4Z,7Z,10Z,13E,15E,19Z)-OH(17)); PA(i-19:0/22:6(4Z,7Z,11E,13Z,15E,19Z)-2OH(10S,17)); PA(i-19:0/22:6(4Z,8Z,10Z,13Z,16Z,19Z)-OH(7)); PA(i-19:0/22:6(5Z,7Z,10Z,13Z,16Z,19Z)-OH(4)); PA(i-19:0/22:6(5Z,8E,10Z,13Z,15E,19Z)-2OH(7S, 17S)); PA(i-19:0/5-iso PGF2VI); PA(i-19:0/6 keto-PGF1alpha); PA(i-19:0/a-21:0); PA(i-19:0/a-25:0); PA(i-19:0/i-19:0); PA(i-19:0/i-20:0); PA(i-19:0/i-21:0); PA(i-19:0/i-22:0); PA(i-19:0/i-24:0); PA(i-19:0/LTE4); PA(i-19:0/PGD1); PA(i-19:0/PGD2); PA(i-19:0/PGE1); PA(i-19:0/PGE2); PA(i-19:0/PGF1alpha); PA(i-19:0/PGF2alpha); PA(i-19:0/PGJ2); PA(i-19:0/TXB2); PA(i-20:0/10:0); PA(i-20:0/12:0); PA(i-20:0/13:0); PA(i-20:0/14:0); PA(i-20:0/15:0); PA(i-20:0/16:0); PA(i-20:0/17:0); PA(i-20:0/18:0); PA(i-20:0/18:1(12Z)-2OH(9,10)); PA(i-20:0/18:1(12Z)-O(9S,10R)); PA(i-20:0/18:1(9Z)-O(12,13)); PA(i-20:0/18:2(10E,12Z)+=O(9)); PA(i-20:0/18:2(9Z,11E)+=O(13)); PA(i-20:0/18:3(10,12,15)-OH(9)); PA(i-20:0/18:3(9,11,15)-OH(13)); PA(i-20:0/19:0); PA(i-20:0/20:0); PA(i-20:0/20:3(5Z,11Z,14Z)-O(8,9)); PA(i-20:0/20:3(5Z,8Z,11Z)-O(14R,15S)); PA(i-20:0/20:3(5Z,8Z,14Z)-O(11S,12R)); PA(i-20:0/20:3(6,8,11)-OH(5)); PA(i-20:0/20:3(8Z,11Z,14Z)-2OH(5,6)); PA(i-20:0/20:3(8Z,11Z,14Z)-O(5,6)); PA(i-20:0/20:4(5E,8Z,12Z,14Z)-OH(11R)); PA(i-20:0/20:4(5Z,7E,11Z,14Z)-OH(9)); PA(i-20:0/20:4(5Z,8Z,10E,14Z)-OH(12S)); PA(i-20:0/20:4(5Z,8Z,11Z,13E)+=O(15)); PA(i-20:0/20:4(5Z,8Z,11Z,13E)-OH(15S)); PA(i-20:0/20:4(5Z,8Z,11Z,14Z)-OH(16R)); PA(i-20:0/20:4(5Z,8Z,11Z,14Z)-OH(17)); PA(i-20:0/20:4(5Z,8Z,11Z,14Z)-OH(18R)); PA(i-20:0/20:4(5Z,8Z,11Z,14Z)-OH(19S)); PA(i-20:0/20:4(5Z,8Z,11Z,14Z)-OH(20)); PA(i-20:0/20:4(6E,8Z,11Z,13E)-2OH(5S,15S)); PA(i-20:0/20:4(6E,8Z,11Z,14Z)+=O(5)); PA(i-20:0/20:4(6E,8Z,11Z,14Z)-OH(5S)); PA(i-20:0/20:4(6Z,8E,10E,14Z)-2OH(5S,12R)); PA(i-20:0/20:4(7E,9E,11Z,13E)-3OH(5S,6R,15S)); PA(i-20:0/20:4(8Z,11Z,14Z,17Z)-2OH(5S,6R)); PA(i-20:0/20:5(5Z,8Z,10E,14Z,17Z)-OH(12)); PA(i-20:0/20:5(5Z,8Z,11Z,14Z,16E)-OH(18)); PA(i-20:0/20:5(5Z,8Z,11Z,14Z,16E)-OH(18R)); PA(i-20:0/20:5(6E,8Z,11Z,14Z,17Z)-OH(5)); PA(i-20:0/20:5(7Z,9Z,11E,13E,17Z)-3OH(5,6,15)); PA(i-20:0/21:0); PA(i-20:0/22:0); PA(i-20:0/22:5(4Z,7Z,10Z,13Z,19Z)-O(16,17)); PA(i-20:0/22:6(4Z,7Z,10Z,12E,16Z,19Z)-OH(14)); PA(i-20:0/22:6(4Z,7Z,10Z,13E,15E,19Z)-OH(17)); PA(i-20:0/22:6(4Z,7Z,11E,13Z,15E,19Z)-2OH(10S,17)); PA(i-20:0/22:6(4Z,8Z,10Z,13Z,16Z,19Z)-OH(7)); PA(i-20:0/22:6(5Z,7Z,10Z,13Z,16Z,19Z)-OH(4)); PA(i-20:0/22:6(5Z,8E,10Z,13Z,15E,19Z)-2OH(7S, 17S)); PA(i-20:0/5-iso PGF2VI); PA(i-20:0/6 keto-PGF1alpha); PA(i-20:0/8:0); PA(i-20:0/a-13:0); PA(i-20:0/a-15:0); PA(i-20:0/a-17:0); PA(i-20:0/a-21:0); PA(i-20:0/a-25:0); PA(i-20:0/i-12:0); PA(i-20:0/i-13:0); PA(i-20:0/i-14:0); PA(i-20:0/i-15:0); PA(i-20:0/i-16:0); PA(i-20:0/i-17:0); PA(i-20:0/i-18:0); PA(i-20:0/i-19:0); PA(i-20:0/i-20:0); PA(i-20:0/i-21:0); PA(i-20:0/i-22:0); PA(i-20:0/i-24:0); PA(i-20:0/LTE4); PA(i-20:0/PGD1); PA(i-20:0/PGD2); PA(i-20:0/PGE1); PA(i-20:0/PGE2); PA(i-20:0/PGF1alpha); PA(i-20:0/PGF2alpha); PA(i-20:0/PGJ2); PA(i-20:0/TXB2); PA(i-21:0/10:0); PA(i-21:0/12:0); PA(i-21:0/13:0); PA(i-21:0/14:0); PA(i-21:0/15:0); PA(i-21:0/16:0); PA(i-21:0/17:0); PA(i-21:0/18:0); PA(i-21:0/18:1(12Z)-2OH(9,10)); PA(i-21:0/18:1(12Z)-O(9S,10R)); PA(i-21:0/18:1(9Z)-O(12,13)); PA(i-21:0/18:2(10E,12Z)+=O(9)); PA(i-21:0/18:2(9Z,11E)+=O(13)); PA(i-21:0/18:3(10,12,15)-OH(9)); PA(i-21:0/18:3(9,11,15)-OH(13)); PA(i-21:0/19:0); PA(i-21:0/20:0); PA(i-21:0/20:3(5Z,11Z,14Z)-O(8,9)); PA(i-21:0/20:3(5Z,8Z,11Z)-O(14R,15S)); PA(i-21:0/20:3(5Z,8Z,14Z)-O(11S,12R)); PA(i-21:0/20:3(6,8,11)-OH(5)); PA(i-21:0/20:3(8Z,11Z,14Z)-2OH(5,6)); PA(i-21:0/20:3(8Z,11Z,14Z)-O(5,6)); PA(i-21:0/20:4(5E,8Z,12Z,14Z)-OH(11R)); PA(i-21:0/20:4(5Z,7E,11Z,14Z)-OH(9)); PA(i-21:0/20:4(5Z,8Z,10E,14Z)-OH(12S)); PA(i-21:0/20:4(5Z,8Z,11Z,13E)+=O(15)); PA(i-21:0/20:4(5Z,8Z,11Z,13E)-OH(15S)); PA(i-21:0/20:4(5Z,8Z,11Z,14Z)-OH(16R)); PA(i-21:0/20:4(5Z,8Z,11Z,14Z)-OH(17)); PA(i-21:0/20:4(5Z,8Z,11Z,14Z)-OH(18R)); PA(i-21:0/20:4(5Z,8Z,11Z,14Z)-OH(19S)); PA(i-21:0/20:4(5Z,8Z,11Z,14Z)-OH(20)); PA(i-21:0/20:4(6E,8Z,11Z,13E)-2OH(5S,15S)); PA(i-21:0/20:4(6E,8Z,11Z,14Z)+=O(5)); PA(i-21:0/20:4(6E,8Z,11Z,14Z)-OH(5S)); PA(i-21:0/20:4(6Z,8E,10E,14Z)-2OH(5S,12R)); PA(i-21:0/20:4(7E,9E,11Z,13E)-3OH(5S,6R,15S)); PA(i-21:0/20:4(8Z,11Z,14Z,17Z)-2OH(5S,6R)); PA(i-21:0/20:5(5Z,8Z,10E,14Z,17Z)-OH(12)); PA(i-21:0/20:5(5Z,8Z,11Z,14Z,16E)-OH(18)); PA(i-21:0/20:5(5Z,8Z,11Z,14Z,16E)-OH(18R)); PA(i-21:0/20:5(6E,8Z,11Z,14Z,17Z)-OH(5)); PA(i-21:0/20:5(7Z,9Z,11E,13E,17Z)-3OH(5,6,15)); PA(i-21:0/21:0); PA(i-21:0/22:0); PA(i-21:0/22:5(4Z,7Z,10Z,13Z,19Z)-O(16,17)); PA(i-21:0/22:6(4Z,7Z,10Z,12E,16Z,19Z)-OH(14)); PA(i-21:0/22:6(4Z,7Z,10Z,13E,15E,19Z)-OH(17)); PA(i-21:0/22:6(4Z,7Z,11E,13Z,15E,19Z)-2OH(10S,17)); PA(i-21:0/22:6(4Z,8Z,10Z,13Z,16Z,19Z)-OH(7)); PA(i-21:0/22:6(5Z,7Z,10Z,13Z,16Z,19Z)-OH(4)); PA(i-21:0/22:6(5Z,8E,10Z,13Z,15E,19Z)-2OH(7S, 17S)); PA(i-21:0/5-iso PGF2VI); PA(i-21:0/6 keto-PGF1alpha)

Gene Ontology
Biological process: small molecule metabolic process; phospholipid metabolic process; blood vessel development; sphingolipid biosynthetic process; positive regulation of sequence-specific DNA binding transcription factor activity; protein stabilization; germ cell migration; canonical Wnt receptor signaling pathway involved in positive regulation of cell-cell adhesion; canonical Wnt receptor signaling pathway involved in positive regulation of endothelial cell migration; canonical Wnt receptor signaling pathway involved in positive regulation of wound healing; gastrulation with mouth forming second; homotypic cell-cell adhesion; negative regulation of protein phosphorylation; positive regulation of peptidyl-tyrosine phosphorylation; regulation of Wnt receptor signaling pathway
Cellular component: integral to membrane; endoplasmic reticulum membrane; plasma membrane; Golgi apparatus; adherens junction
Component: cell part; membrane
Function: catalytic activity
Molecular function: phosphoprotein phosphatase activity; lipid phosphatase activity; phosphatidate phosphatase activity

References
PMID 14702039, PMID 15489334, PMID 18669648, PMID 18691976, PMID 17924679, PMID 9110174, PMID 9705349, PMID 9305923, PMID 12660161, PMID 14725715

Protein: Lipid phosphate phosphohydrolase 3 (gene PPAP2B, UniProt O14495, HMDBP00242, locus 1p32.2); also called PAP-2b, PAP2-beta, PAP2b, Phosphatidate phosphohydrolase type 2b, Phosphatidic acid phosphatase 2b, VCIP, Vascular endothelial growth factor and type I collagen-inducible protein (part 13 of 13)